One subsystem of panAcidaminococcus_intestini (opencobra/cobratoolbox), a genome-scale metabolic model of Acidaminococcus intestini RyC-MR95: 7 reactions and 6 genes.

1. Beta-Ureidopropionase (D-3-Amino-Isobutanoate Forming)
   3-Ureidoisobutyrate + H2O + 2 H+ → D-3-Amino-isobutanoate + CO2 + Ammonium  (cytosol)
   Genes: 568816.8.peg.703

2. Cytidine Deaminase, EC 3.5.4.5
   Cytidine + H2O + H+ → Ammonium + Uridine  (cytosol)
   Genes: 568816.8.peg.508

3. Pyrimidine-Nucleoside Phosphorylase (Uracil), EC 2.4.2.2, 2.4.2.3
   phosphate + Uridine ⇌ alpha-D-Ribose 1-phosphate + uracil  (cytosol)
   Genes: 568816.8.peg.369

4. DCMP Deaminase, EC 3.5.4.12
   dCMP + H2O + H+ ⇌ dUMP + Ammonium  (cytosol)
   Genes: 568816.8.peg.545

5. Deoxycytidine Deaminase, EC 3.5.4.5
   Deoxycytidine + H2O + H+ → Deoxyuridine + Ammonium  (cytosol)
   Genes: 568816.8.peg.508

6. DUTP Diphosphatase, EC 3.6.1.-, 3.6.1.23, 3.6.1.9
   dUTP + H2O → dUMP + H+ + Diphosphate  (cytosol)
   Genes: 568816.8.peg.1105 or 568816.8.peg.1828

7. B-Ureidopropionase, EC 3.5.1.6
   N-carbamoyl-beta-alaninate + H2O + 2 H+ → beta-alanine + CO2 + Ammonium  (cytosol)
   Genes: 568816.8.peg.703

Genes: 568816.8.peg.703, 568816.8.peg.508, 568816.8.peg.545, 568816.8.peg.1105, 568816.8.peg.1828, 568816.8.peg.369

Subsystem: Pyrimidine catabolism